Butanoate metabolism in Saccharomyces cerevisiae S288C
Subsystem of Model Exported from COBRA Toolbox (hongzhonglu/yeast_GEM_multi_omics_analysis), a genome-scale metabolic model of Saccharomyces cerevisiae S288C. It holds 6 reactions and 5 genes.

1. (R,R)-butanediol dehydrogenase
   (R,R)-2,3-butanediol + NAD ⇌ (R)-acetoin + H+ + NADH  (cytoplasm)
   Genes: BDH1 [YAL060W]

2. acetaldehyde condensation
   2 acetaldehyde → (R)-acetoin  (cytoplasm)
   Genes: PDC6 [YGR087C] or PDC1 [YLR044C] or PDC5 [YLR134W]

3. (R)-Acetoin:NAD+ oxidoreductase
   H+ + NADH + diacetyl → (R)-acetoin + NAD  (cytoplasm)
   Genes: BDH2 [YAL061W]
   Note: added after new annotation (PR #142) | rxnDirection curated (PR #227)

4. Probable diacetyl reductase [(R)-acetoin forming] 2 (EC 1.1.1.303)
   NAD + (R)-acetoin ⇌ H+ + diacetyl + NADH  (cytoplasm)
   Genes: BDH2 [YAL061W]
   Note: added after new annotation (PR #142)

5. Acetoacetate:CoA ligase (AMP-forming)
   ATP + CoA + acetoacetate → acetoacetyl-CoA + AMP + diphosphate  (cytoplasm)

6. meso-2,3-butanediol dehydrogenase
   NAD + meso-2,3-butanediol ⇌ H+ + NADH + acetoin  (cytoplasm)
   Genes: BDH2 [YAL061W] or BDH1 [YAL060W]
   Note: New rxns from databases curation (PR #304)

Genes: BDH1, PDC6, PDC1, PDC5, BDH2